One subsystem of Path2Models BMID000000140499, a genome-scale metabolic model of Bacillus cereus (strain AH820): 19 reactions and 5739 genes (part 6 of 10).
The model assigns no subsystems; reactions are grouped by the KEGG pathway of their KEGG reaction, so a group may be only a fragment of its pathway. Arrows are two-way because the pipeline did not curate directions.

(continued) or MetaCyc_GHSL_1385_MONOMER_3055 or MetaCyc_GHSL_1385_MONOMER_3056 or MetaCyc_GHSL_1385_MONOMER_3057 or MetaCyc_GHSL_1385_MONOMER_3058 or MetaCyc_GHSL_1385_MONOMER_3059 or MetaCyc_GHSL_1385_MONOMER_3060 or MetaCyc_GHSL_1385_MONOMER_3061 or MetaCyc_GHSL_1385_MONOMER_3062 or MetaCyc_GHSL_1385_MONOMER_3063 or MetaCyc_GHSL_1385_MONOMER_3064 or MetaCyc_GHSL_1385_MONOMER_3065 or MetaCyc_GHSL_1385_MONOMER_3066 or MetaCyc_GHSL_1385_MONOMER_3067 or MetaCyc_GHSL_1385_MONOMER_3068 or MetaCyc_GHSL_1385_MONOMER_3069 or MetaCyc_GHSL_1385_MONOMER_3070 or MetaCyc_GHSL_1385_MONOMER_3071 or MetaCyc_GHSL_1385_MONOMER_3072 or MetaCyc_GHSL_1385_MONOMER_3073 or MetaCyc_GHSL_1385_MONOMER_3074 or MetaCyc_GHSL_1385_MONOMER_3075 or MetaCyc_GHSL_1385_MONOMER_3076 or MetaCyc_GHSL_1385_MONOMER_3077 or MetaCyc_GHSL_1385_MONOMER_3078 or MetaCyc_GHSL_1385_MONOMER_3079 or MetaCyc_GHSL_1385_MONOMER_3080 or MetaCyc_GHSL_1385_MONOMER_3081 or MetaCyc_GHSL_1385_MONOMER_3082 or MetaCyc_GHSL_1385_MONOMER_3083 or MetaCyc_GHSL_1385_MONOMER_3084 or MetaCyc_GHSL_1385_MONOMER_3085 or MetaCyc_GHSL_1385_MONOMER_3086 or MetaCyc_GHSL_1385_MONOMER_3087 or MetaCyc_GHSL_1385_MONOMER_3088 or MetaCyc_GHSL_1385_MONOMER_3089 or MetaCyc_GHSL_1385_MONOMER_3090 or MetaCyc_GHSL_1385_MONOMER_3091 or MetaCyc_GHSL_1385_MONOMER_3092 or MetaCyc_GHSL_1385_MONOMER_3093 or MetaCyc_GHSL_1385_MONOMER_3094 or MetaCyc_GHSL_1385_MONOMER_3095 or MetaCyc_GHSL_1385_MONOMER_3096 or MetaCyc_GHSL_1385_MONOMER_3097 or MetaCyc_GHSL_1385_MONOMER_3098 or MetaCyc_GHSL_1385_MONOMER_3099 or MetaCyc_GHSL_1385_MONOMER_3100 or MetaCyc_GHSL_1385_MONOMER_3101 or MetaCyc_GHSL_1385_MONOMER_3102 or MetaCyc_GHSL_1385_MONOMER_3103 or MetaCyc_GHSL_1385_MONOMER_3104 or MetaCyc_GHSL_1385_MONOMER_3105 or MetaCyc_GHSL_1385_MONOMER_3106 or MetaCyc_GHSL_1385_MONOMER_3107 or MetaCyc_GHSL_1385_MONOMER_3108 or MetaCyc_GHSL_1385_MONOMER_3109 or MetaCyc_GHSL_1385_MONOMER_3110 or MetaCyc_GHSL_1385_MONOMER_3111 or MetaCyc_GHSL_1385_MONOMER_3112 or MetaCyc_GHSL_1385_MONOMER_3113 or MetaCyc_GHSL_1385_MONOMER_3114 or MetaCyc_GHSL_1385_MONOMER_3115 or MetaCyc_GHSL_1385_MONOMER_3116 or MetaCyc_GHSL_1385_MONOMER_3117 or MetaCyc_GHSL_1385_MONOMER_3118 or MetaCyc_GHSL_1385_MONOMER_3119 or MetaCyc_GHSL_1385_MONOMER_3120 or MetaCyc_GHSL_1385_MONOMER_3121 or MetaCyc_GHSL_1385_MONOMER_3122 or MetaCyc_GHSL_1385_MONOMER_3123 or MetaCyc_GHSL_1385_MONOMER_3124 or MetaCyc_GHSL_1385_MONOMER_3125 or MetaCyc_GHSL_1385_MONOMER_3126 or MetaCyc_GHSL_1385_MONOMER_3127 or MetaCyc_GHSL_1385_MONOMER_3128 or MetaCyc_GHSL_1385_MONOMER_3129 or MetaCyc_GHSL_1385_MONOMER_3130 or MetaCyc_GHSL_1385_MONOMER_3131 or MetaCyc_GHSL_1385_MONOMER_3132 or MetaCyc_GHSL_1385_MONOMER_3133 or MetaCyc_GHSL_1385_MONOMER_3134 or MetaCyc_GHSL_1385_MONOMER_3135 or MetaCyc_GHSL_1385_MONOMER_3136 or MetaCyc_GHSL_1385_MONOMER_3137 or MetaCyc_GHSL_1385_MONOMER_3138 or MetaCyc_GHSL_1385_MONOMER_3139 or MetaCyc_GHSL_1385_MONOMER_3140 or MetaCyc_GHSL_1385_MONOMER_3141 or MetaCyc_GHSL_1385_MONOMER_3142 or MetaCyc_GHSL_1385_MONOMER_3143 or MetaCyc_GHSL_1385_MONOMER_3144 or MetaCyc_GHSL_1385_MONOMER_3145 or MetaCyc_GHSL_1385_MONOMER_3146 or MetaCyc_GHSL_1385_MONOMER_3147 or MetaCyc_GHSL_1385_MONOMER_3148 or MetaCyc_GHSL_1385_MONOMER_3149 or MetaCyc_GHSL_1385_MONOMER_3150 or MetaCyc_GHSL_1385_MONOMER_3151 or MetaCyc_GHSL_1385_MONOMER_3152 or MetaCyc_GHSL_1385_MONOMER_3153 or MetaCyc_GHSL_1385_MONOMER_3154 or MetaCyc_GHSL_1385_MONOMER_3155 or MetaCyc_GHSL_1385_MONOMER_3156 or MetaCyc_GHSL_1385_MONOMER_3157 or MetaCyc_GHSL_1385_MONOMER_3158 or MetaCyc_GHSL_1385_MONOMER_3159 or MetaCyc_GHSL_1385_MONOMER_3160 or MetaCyc_GHSL_1385_MONOMER_3161 or MetaCyc_GHSL_1385_MONOMER_3162 or MetaCyc_GHSL_1385_MONOMER_3163 or MetaCyc_GHSL_1385_MONOMER_3164 or MetaCyc_GHSL_1385_MONOMER_3165 or MetaCyc_GHSL_1385_MONOMER_3166 or MetaCyc_GHSL_1385_MONOMER_3167 or MetaCyc_GHSL_1385_MONOMER_3168 or MetaCyc_GHSL_1385_MONOMER_3169 or MetaCyc_GHSL_1385_MONOMER_3170 or MetaCyc_GHSL_1385_MONOMER_3171 or MetaCyc_GHSL_1385_MONOMER_3172 or MetaCyc_GHSL_1385_MONOMER_3173 or MetaCyc_GHSL_1385_MONOMER_3174 or MetaCyc_GHSL_1385_MONOMER_3175 or MetaCyc_GHSL_1385_MONOMER_3176 or MetaCyc_GHSL_1385_MONOMER_3177 or MetaCyc_GHSL_1385_MONOMER_3178 or MetaCyc_GHSL_1385_MONOMER_3179 or MetaCyc_GHSL_1385_MONOMER_3180 or MetaCyc_GHSL_1385_MONOMER_3181 or MetaCyc_GHSL_1385_MONOMER_3182 or MetaCyc_GHSL_1385_MONOMER_3183 or MetaCyc_GHSL_1385_MONOMER_3184 or MetaCyc_GHSL_1385_MONOMER_3185 or MetaCyc_GHSL_1385_MONOMER_3186 or MetaCyc_GHSL_1385_MONOMER_3187 or MetaCyc_GHSL_1385_MONOMER_3188 or MetaCyc_GHSL_1385_MONOMER_3189 or MetaCyc_GHSL_1385_MONOMER_3190 or MetaCyc_GHSL_1385_MONOMER_3191 or MetaCyc_GHSL_1385_MONOMER_3192 or MetaCyc_GHSL_1385_MONOMER_3193 or MetaCyc_GHSL_1385_MONOMER_3194 or MetaCyc_GHSL_1385_MONOMER_3195 or MetaCyc_GHSL_1385_MONOMER_3196 or MetaCyc_GHSL_1385_MONOMER_3197 or MetaCyc_GHSL_1385_MONOMER_3198 or MetaCyc_GHSL_1385_MONOMER_3199 or MetaCyc_GHSL_1385_MONOMER_3200 or MetaCyc_GHSL_1385_MONOMER_3201 or MetaCyc_GHSL_1385_MONOMER_3202 or MetaCyc_GHSL_1385_MONOMER_3203 or MetaCyc_GHSL_1385_MONOMER_3204 or MetaCyc_GHSL_1385_MONOMER_3205 or MetaCyc_GHSL_1385_MONOMER_3206 or MetaCyc_GHSL_1385_MONOMER_3207 or MetaCyc_GHSL_1385_MONOMER_3208 or MetaCyc_GHSL_1385_MONOMER_3209 or MetaCyc_GHSL_1385_MONOMER_3210 or MetaCyc_GHSL_1385_MONOMER_3211 or MetaCyc_GHSL_1385_MONOMER_3212 or MetaCyc_GHSL_1385_MONOMER_3213 or MetaCyc_GHSL_1385_MONOMER_3214 or MetaCyc_GHSL_1385_MONOMER_3215 or MetaCyc_GHSL_1385_MONOMER_3216 or MetaCyc_GHSL_1385_MONOMER_3217 or MetaCyc_GHSL_1385_MONOMER_3218 or MetaCyc_GHSL_1385_MONOMER_3219 or MetaCyc_GHSL_1385_MONOMER_3220 or MetaCyc_GHSL_1385_MONOMER_3221 or MetaCyc_GHSL_1385_MONOMER_3222 or MetaCyc_GHSL_1385_MONOMER_3223 or MetaCyc_GHSL_1385_MONOMER_3224 or MetaCyc_GHSL_1385_MONOMER_3225 or MetaCyc_GHSL_1385_MONOMER_3226 or MetaCyc_GHSL_1385_MONOMER_3227 or MetaCyc_GHSL_1385_MONOMER_3228 or MetaCyc_GHSL_1385_MONOMER_3229 or MetaCyc_GHSL_1385_MONOMER_3230 or MetaCyc_GHSL_1385_MONOMER_3231 or MetaCyc_GHSL_1385_MONOMER_3232 or MetaCyc_GHSL_1385_MONOMER_3233 or MetaCyc_GHSL_1385_MONOMER_3234 or MetaCyc_GHSL_1385_MONOMER_3235 or MetaCyc_GHSL_1385_MONOMER_3236 or MetaCyc_GHSL_1385_MONOMER_3237 or MetaCyc_GHSL_1385_MONOMER_3238 or MetaCyc_GHSL_1385_MONOMER_3239 or MetaCyc_GHSL_1385_MONOMER_3240 or MetaCyc_GHSL_1385_MONOMER_3241 or MetaCyc_GHSL_1385_MONOMER_3242 or MetaCyc_GHSL_1385_MONOMER_3243 or MetaCyc_GHSL_1385_MONOMER_3244 or MetaCyc_GHSL_1385_MONOMER_3245 or MetaCyc_GHSL_1385_MONOMER_3246 or MetaCyc_GHSL_1385_MONOMER_3247 or MetaCyc_GHSL_1385_MONOMER_3248 or MetaCyc_GHSL_1385_MONOMER_3249 or MetaCyc_GHSL_1385_MONOMER_3250 or MetaCyc_GHSL_1385_MONOMER_3251 or MetaCyc_GHSL_1385_MONOMER_3252 or MetaCyc_GHSL_1385_MONOMER_3253 or MetaCyc_GHSL_1385_MONOMER_3254 or MetaCyc_GHSL_1385_MONOMER_3255 or MetaCyc_GHSL_1385_MONOMER_3256 or MetaCyc_GHSL_1385_MONOMER_3257 or MetaCyc_GHSL_1385_MONOMER_3258 or MetaCyc_GHSL_1385_MONOMER_3259 or MetaCyc_GHSL_1385_MONOMER_3260 or MetaCyc_GHSL_1385_MONOMER_3261 or MetaCyc_GHSL_1385_MONOMER_3262 or MetaCyc_GHSL_1385_MONOMER_3263 or MetaCyc_GHSL_1385_MONOMER_3264 or MetaCyc_GHSL_1385_MONOMER_3265 or MetaCyc_GHSL_1385_MONOMER_3266 or MetaCyc_GHSL_1385_MONOMER_3267 or MetaCyc_GHSL_1385_MONOMER_3268 or MetaCyc_GHSL_1385_MONOMER_3269 or MetaCyc_GHSL_1385_MONOMER_3270 or MetaCyc_GHSL_1385_MONOMER_3271 or MetaCyc_GHSL_1385_MONOMER_3272 or MetaCyc_GHSL_1385_MONOMER_3273 or MetaCyc_GHSL_1385_MONOMER_3274 or MetaCyc_GHSL_1385_MONOMER_3275 or MetaCyc_GHSL_1385_MONOMER_3276 or MetaCyc_GHSL_1385_MONOMER_3277 or MetaCyc_GHSL_1385_MONOMER_3278 or MetaCyc_GHSL_1385_MONOMER_3279 or MetaCyc_GHSL_1385_MONOMER_3280 or MetaCyc_GHSL_1385_MONOMER_3281 or MetaCyc_GHSL_1385_MONOMER_3282 or MetaCyc_GHSL_1385_MONOMER_3283 or MetaCyc_GHSL_1385_MONOMER_3284 or MetaCyc_GHSL_1385_MONOMER_3285 or MetaCyc_GHSL_1385_MONOMER_3286 or MetaCyc_GHSL_1385_MONOMER_3287 or MetaCyc_GHSL_1385_MONOMER_3288 or MetaCyc_GHSL_1385_MONOMER_3289 or MetaCyc_GHSL_1385_MONOMER_3290 or MetaCyc_GHSL_1385_MONOMER_3291 or MetaCyc_GHSL_1385_MONOMER_3292 or MetaCyc_GHSL_1385_MONOMER_3293 or MetaCyc_GHSL_1385_MONOMER_3294 or MetaCyc_GHSL_1385_MONOMER_3295 or MetaCyc_GHSL_1385_MONOMER_3296 or MetaCyc_GHSL_1385_MONOMER_3297 or MetaCyc_GHSL_1385_MONOMER_3298 or MetaCyc_GHSL_1385_MONOMER_3299 or MetaCyc_GHSL_1385_MONOMER_3300 or MetaCyc_GHSL_1385_MONOMER_3301 or MetaCyc_GHSL_1385_MONOMER_3302 or MetaCyc_GHSL_1385_MONOMER_3303 or MetaCyc_GHSL_1385_MONOMER_3304 or MetaCyc_GHSL_1385_MONOMER_3305 or MetaCyc_GHSL_1385_MONOMER_3306 or MetaCyc_GHSL_1385_MONOMER_3307 or MetaCyc_GHSL_1385_MONOMER_3308 or MetaCyc_GHSL_1385_MONOMER_3309 or MetaCyc_GHSL_1385_MONOMER_3310 or MetaCyc_GHSL_1385_MONOMER_3311 or MetaCyc_GHSL_1385_MONOMER_3312 or MetaCyc_GHSL_1385_MONOMER_3313 or MetaCyc_GHSL_1385_MONOMER_3314 or MetaCyc_GHSL_1385_MONOMER_3315 or MetaCyc_GHSL_1385_MONOMER_3316 or MetaCyc_GHSL_1385_MONOMER_3317 or MetaCyc_GHSL_1385_MONOMER_3318 or MetaCyc_GHSL_1385_MONOMER_3319 or MetaCyc_GHSL_1385_MONOMER_3320 or MetaCyc_GHSL_1385_MONOMER_3321 or MetaCyc_GHSL_1385_MONOMER_3322 or MetaCyc_GHSL_1385_MONOMER_3323 or MetaCyc_GHSL_1385_MONOMER_3324 or MetaCyc_GHSL_1385_MONOMER_3325 or MetaCyc_GHSL_1385_MONOMER_3326 or MetaCyc_GHSL_1385_MONOMER_3327 or MetaCyc_GHSL_1385_MONOMER_3328 or MetaCyc_GHSL_1385_MONOMER_3329 or MetaCyc_GHSL_1385_MONOMER_3330 or MetaCyc_GHSL_1385_MONOMER_3331 or MetaCyc_GHSL_1385_MONOMER_3332 or MetaCyc_GHSL_1385_MONOMER_3333 or MetaCyc_GHSL_1385_MONOMER_3334 or MetaCyc_GHSL_1385_MONOMER_3335 or MetaCyc_GHSL_1385_MONOMER_3336 or MetaCyc_GHSL_1385_MONOMER_3337 or MetaCyc_GHSL_1385_MONOMER_3338 or MetaCyc_GHSL_1385_MONOMER_3339 or MetaCyc_GHSL_1385_MONOMER_3340 or MetaCyc_GHSL_1385_MONOMER_3341 or MetaCyc_GHSL_1385_MONOMER_3342 or MetaCyc_GHSL_1385_MONOMER_3343 or MetaCyc_GHSL_1385_MONOMER_3344 or MetaCyc_GHSL_1385_MONOMER_3345 or MetaCyc_GHSL_1385_MONOMER_3346 or MetaCyc_GHSL_1385_MONOMER_3347 or MetaCyc_GHSL_1385_MONOMER_3348 or MetaCyc_GHSL_1385_MONOMER_3349 or MetaCyc_GHSL_1385_MONOMER_3350 or MetaCyc_GHSL_1385_MONOMER_3351 or MetaCyc_GHSL_1385_MONOMER_3352 or MetaCyc_GHSL_1385_MONOMER_3353 or MetaCyc_GHSL_1385_MONOMER_3354 or MetaCyc_GHSL_1385_MONOMER_3355 or MetaCyc_GHSL_1385_MONOMER_3356 or MetaCyc_GHSL_1385_MONOMER_3357 or MetaCyc_GHSL_1385_MONOMER_3358 or MetaCyc_GHSL_1385_MONOMER_3359 or MetaCyc_GHSL_1385_MONOMER_3360 or MetaCyc_GHSL_1385_MONOMER_3361 or MetaCyc_GHSL_1385_MONOMER_3362 or MetaCyc_GHSL_1385_MONOMER_3363 or MetaCyc_GHSL_1385_MONOMER_3364 or MetaCyc_GHSL_1385_MONOMER_3365 or MetaCyc_GHSL_1385_MONOMER_3366 or MetaCyc_GHSL_1385_MONOMER_3367 or MetaCyc_GHSL_1385_MONOMER_3368 or MetaCyc_GHSL_1385_MONOMER_3369 or MetaCyc_GHSL_1385_MONOMER_3370 or MetaCyc_GHSL_1385_MONOMER_3371 or MetaCyc_GHSL_1385_MONOMER_3372 or MetaCyc_GHSL_1385_MONOMER_3373 or MetaCyc_GHSL_1385_MONOMER_3374 or MetaCyc_GHSL_1385_MONOMER_3375 or MetaCyc_GHSL_1385_MONOMER_3376 or MetaCyc_GHSL_1385_MONOMER_3377 or MetaCyc_GHSL_1385_MONOMER_3378 or MetaCyc_GHSL_1385_MONOMER_3379 or MetaCyc_GHSL_1385_MONOMER_3380 or MetaCyc_GHSL_1385_MONOMER_3381 or MetaCyc_GHSL_1385_MONOMER_3382 or MetaCyc_GHSL_1385_MONOMER_3383 or MetaCyc_GHSL_1385_MONOMER_3384 or MetaCyc_GHSL_1385_MONOMER_3385 or MetaCyc_GHSL_1385_MONOMER_3386 or MetaCyc_GHSL_1385_MONOMER_3387 or MetaCyc_GHSL_1385_MONOMER_3388 or MetaCyc_GHSL_1385_MONOMER_3389 or MetaCyc_GHSL_1385_MONOMER_3390 or MetaCyc_GHSL_1385_MONOMER_3391 or MetaCyc_GHSL_1385_MONOMER_3392 or MetaCyc_GHSL_1385_MONOMER_3393 or MetaCyc_GHSL_1385_MONOMER_3394 or MetaCyc_GHSL_1385_MONOMER_3395 or MetaCyc_GHSL_1385_MONOMER_3396 or MetaCyc_GHSL_1385_MONOMER_3397 or MetaCyc_GHSL_1385_MONOMER_3398 or MetaCyc_GHSL_1385_MONOMER_3399 or MetaCyc_GHSL_1385_MONOMER_3400 or MetaCyc_GHSL_1385_MONOMER_3401 or MetaCyc_GHSL_1385_MONOMER_3402 or MetaCyc_GHSL_1385_MONOMER_3403 or MetaCyc_GHSL_1385_MONOMER_3404 or MetaCyc_GHSL_1385_MONOMER_3405 or MetaCyc_GHSL_1385_MONOMER_3406 or MetaCyc_GHSL_1385_MONOMER_3407 or MetaCyc_GHSL_1385_MONOMER_3408 or MetaCyc_GHSL_1385_MONOMER_3409 or MetaCyc_GHSL_1385_MONOMER_3410 or MetaCyc_GHSL_1385_MONOMER_3411 or MetaCyc_GHSL_1385_MONOMER_3412 or MetaCyc_GHSL_1385_MONOMER_3413 or MetaCyc_GHSL_1385_MONOMER_3414 or MetaCyc_GHSL_1385_MONOMER_3415 or MetaCyc_GHSL_1385_MONOMER_3416 or MetaCyc_GHSL_1385_MONOMER_3417 or MetaCyc_GHSL_1385_MONOMER_3418 or MetaCyc_GHSL_1385_MONOMER_3419 or MetaCyc_GHSL_1385_MONOMER_3420 or MetaCyc_GHSL_1385_MONOMER_3421 or MetaCyc_GHSL_1385_MONOMER_3422 or MetaCyc_GHSL_1385_MONOMER_3423 or MetaCyc_GHSL_1385_MONOMER_3424 or MetaCyc_GHSL_1385_MONOMER_3425 or MetaCyc_GHSL_1385_MONOMER_3426 or MetaCyc_GHSL_1385_MONOMER_3427 or MetaCyc_GHSL_1385_MONOMER_3428 or MetaCyc_GHSL_1385_MONOMER_3429 or MetaCyc_GHSL_1385_MONOMER_3430 or MetaCyc_GHSL_1385_MONOMER_3431 or MetaCyc_GHSL_1385_MONOMER_3432 or MetaCyc_GHSL_1385_MONOMER_3433 or MetaCyc_GHSL_1385_MONOMER_3434 or MetaCyc_GHSL_1385_MONOMER_3435 or MetaCyc_GHSL_1385_MONOMER_3436 or MetaCyc_GHSL_1385_MONOMER_3437 or MetaCyc_GHSL_1385_MONOMER_3438 or MetaCyc_GHSL_1385_MONOMER_3439 or MetaCyc_GHSL_1385_MONOMER_3440 or MetaCyc_GHSL_1385_MONOMER_3441 or MetaCyc_GHSL_1385_MONOMER_3442 or MetaCyc_GHSL_1385_MONOMER_3443 or MetaCyc_GHSL_1385_MONOMER_3444 or MetaCyc_GHSL_1385_MONOMER_3445 or MetaCyc_GHSL_1385_MONOMER_3446 or MetaCyc_GHSL_1385_MONOMER_3447 or MetaCyc_GHSL_1385_MONOMER_3448 or MetaCyc_GHSL_1385_MONOMER_3449 or MetaCyc_GHSL_1385_MONOMER_3450 or MetaCyc_GHSL_1385_MONOMER_3451 or MetaCyc_GHSL_1385_MONOMER_3452 or MetaCyc_GHSL_1385_MONOMER_3453 or MetaCyc_GHSL_1385_MONOMER_3454 or MetaCyc_GHSL_1385_MONOMER_3455 or MetaCyc_GHSL_1385_MONOMER_3456 or MetaCyc_GHSL_1385_MONOMER_3457 or MetaCyc_GHSL_1385_MONOMER_3458 or MetaCyc_GHSL_1385_MONOMER_3459 or MetaCyc_GHSL_1385_MONOMER_3460 or MetaCyc_GHSL_1385_MONOMER_3461 or MetaCyc_GHSL_1385_MONOMER_3462 or MetaCyc_GHSL_1385_MONOMER_3463 or MetaCyc_GHSL_1385_MONOMER_3464 or MetaCyc_GHSL_1385_MONOMER_3465 or MetaCyc_GHSL_1385_MONOMER_3466 or MetaCyc_GHSL_1385_MONOMER_3467 or MetaCyc_GHSL_1385_MONOMER_3468 or MetaCyc_GHSL_1385_MONOMER_3469 or MetaCyc_GHSL_1385_MONOMER_3470 or MetaCyc_GHSL_1385_MONOMER_3471 or MetaCyc_GHSL_1385_MONOMER_3472 or MetaCyc_GHSL_1385_MONOMER_3473 or MetaCyc_GHSL_1385_MONOMER_3474 or MetaCyc_GHSL_1385_MONOMER_3475 or MetaCyc_GHSL_1385_MONOMER_3476 or MetaCyc_GHSL_1385_MONOMER_3477 or MetaCyc_GHSL_1385_MONOMER_3478 or MetaCyc_GHSL_1385_MONOMER_3479 or MetaCyc_GHSL_1385_MONOMER_3480 or MetaCyc_GHSL_1385_MONOMER_3481 or MetaCyc_GHSL_1385_MONOMER_3482 or MetaCyc_GHSL_1385_MONOMER_3483 or MetaCyc_GHSL_1385_MONOMER_3484 or MetaCyc_GHSL_1385_MONOMER_3485 or MetaCyc_GHSL_1385_MONOMER_3486 or MetaCyc_GHSL_1385_MONOMER_3487 or MetaCyc_GHSL_1385_MONOMER_3488 or MetaCyc_GHSL_1385_MONOMER_3489 or MetaCyc_GHSL_1385_MONOMER_3490 or MetaCyc_GHSL_1385_MONOMER_3491 or MetaCyc_GHSL_1385_MONOMER_3492 or MetaCyc_GHSL_1385_MONOMER_3493 or MetaCyc_GHSL_1385_MONOMER_3494 or MetaCyc_GHSL_1385_MONOMER_3495 or MetaCyc_GHSL_1385_MONOMER_3496 or MetaCyc_GHSL_1385_MONOMER_3497 or MetaCyc_GHSL_1385_MONOMER_3498 or MetaCyc_GHSL_1385_MONOMER_3499 or MetaCyc_GHSL_1385_MONOMER_3500 or MetaCyc_GHSL_1385_MONOMER_3501 or MetaCyc_GHSL_1385_MONOMER_3502 or MetaCyc_GHSL_1385_MONOMER_3503 or MetaCyc_GHSL_1385_MONOMER_3504 or MetaCyc_GHSL_1385_MONOMER_3505 or MetaCyc_GHSL_1385_MONOMER_3506 or MetaCyc_GHSL_1385_MONOMER_3507 or MetaCyc_GHSL_1385_MONOMER_3508 or MetaCyc_GHSL_1385_MONOMER_3509 or MetaCyc_GHSL_1385_MONOMER_3510 or MetaCyc_GHSL_1385_MONOMER_3511 or MetaCyc_GHSL_1385_MONOMER_3512 or MetaCyc_GHSL_1385_MONOMER_3513 or MetaCyc_GHSL_1385_MONOMER_3514 or MetaCyc_GHSL_1385_MONOMER_3515 or MetaCyc_GHSL_1385_MONOMER_3516 or MetaCyc_GHSL_1385_MONOMER_3517 or MetaCyc_GHSL_1385_MONOMER_3518 or MetaCyc_GHSL_1385_MONOMER_3519 or MetaCyc_GHSL_1385_MONOMER_3520 or MetaCyc_GHSL_1385_MONOMER_3521 or MetaCyc_GHSL_1385_MONOMER_3522 or MetaCyc_GHSL_1385_MONOMER_3523 or MetaCyc_GHSL_1385_MONOMER_3524 or MetaCyc_GHSL_1385_MONOMER_3525 or MetaCyc_GHSL_1385_MONOMER_3526 or MetaCyc_GHSL_1385_MONOMER_3527 or MetaCyc_GHSL_1385_MONOMER_3528 or MetaCyc_GHSL_1385_MONOMER_3529 or MetaCyc_GHSL_1385_MONOMER_3530 or MetaCyc_GHSL_1385_MONOMER_3531 or MetaCyc_GHSL_1385_MONOMER_3532 or MetaCyc_GHSL_1385_MONOMER_3533 or MetaCyc_GHSL_1385_MONOMER_3534 or MetaCyc_GHSL_1385_MONOMER_3535 or MetaCyc_GHSL_1385_MONOMER_3536 or MetaCyc_GHSL_1385_MONOMER_3537 or MetaCyc_GHSL_1385_MONOMER_3538 or MetaCyc_GHSL_1385_MONOMER_3539 or MetaCyc_GHSL_1385_MONOMER_3540 or MetaCyc_GHSL_1385_MONOMER_3541 or MetaCyc_GHSL_1385_MONOMER_3542 or MetaCyc_GHSL_1385_MONOMER_3543 or MetaCyc_GHSL_1385_MONOMER_3544 or MetaCyc_GHSL_1385_MONOMER_3545 or MetaCyc_GHSL_1385_MONOMER_3546 or MetaCyc_GHSL_1385_MONOMER_3547 or MetaCyc_GHSL_1385_MONOMER_3548 or MetaCyc_GHSL_1385_MONOMER_3549 or MetaCyc_GHSL_1385_MONOMER_3550 or MetaCyc_GHSL_1385_MONOMER_3551 or MetaCyc_GHSL_1385_MONOMER_3552 or MetaCyc_GHSL_1385_MONOMER_3553 or MetaCyc_GHSL_1385_MONOMER_3554 or MetaCyc_GHSL_1385_MONOMER_3555 or MetaCyc_GHSL_1385_MONOMER_3556 or MetaCyc_GHSL_1385_MONOMER_3557 or MetaCyc_GHSL_1385_MONOMER_3558 or MetaCyc_GHSL_1385_MONOMER_3559 or MetaCyc_GHSL_1385_MONOMER_3560 or MetaCyc_GHSL_1385_MONOMER_3561 or MetaCyc_GHSL_1385_MONOMER_3562 or MetaCyc_GHSL_1385_MONOMER_3563 or MetaCyc_GHSL_1385_MONOMER_3564 or MetaCyc_GHSL_1385_MONOMER_3565 or MetaCyc_GHSL_1385_MONOMER_3566 or MetaCyc_GHSL_1385_MONOMER_3567 or MetaCyc_GHSL_1385_MONOMER_3568 or MetaCyc_GHSL_1385_MONOMER_3569 or MetaCyc_GHSL_1385_MONOMER_3570 or MetaCyc_GHSL_1385_MONOMER_3571 or MetaCyc_GHSL_1385_MONOMER_3572 or MetaCyc_GHSL_1385_MONOMER_3573 or MetaCyc_GHSL_1385_MONOMER_3574 or MetaCyc_GHSL_1385_MONOMER_3575 or MetaCyc_GHSL_1385_MONOMER_3576 or MetaCyc_GHSL_1385_MONOMER_3577 or MetaCyc_GHSL_1385_MONOMER_3578 or MetaCyc_GHSL_1385_MONOMER_3579 or MetaCyc_GHSL_1385_MONOMER_3580 or MetaCyc_GHSL_1385_MONOMER_3581 or MetaCyc_GHSL_1385_MONOMER_3582 or MetaCyc_GHSL_1385_MONOMER_3583 or MetaCyc_GHSL_1385_MONOMER_3584 or MetaCyc_GHSL_1385_MONOMER_3585 or MetaCyc_GHSL_1385_MONOMER_3586 or MetaCyc_GHSL_1385_MONOMER_3587 or MetaCyc_GHSL_1385_MONOMER_3588 or MetaCyc_GHSL_1385_MONOMER_3589 or MetaCyc_GHSL_1385_MONOMER_3590 or MetaCyc_GHSL_1385_MONOMER_3591 or MetaCyc_GHSL_1385_MONOMER_3592 or MetaCyc_GHSL_1385_MONOMER_3593 or MetaCyc_GHSL_1385_MONOMER_3594 or MetaCyc_GHSL_1385_MONOMER_3595 or MetaCyc_GHSL_1385_MONOMER_3596 or MetaCyc_GHSL_1385_MONOMER_3597 or MetaCyc_GHSL_1385_MONOMER_3598 or MetaCyc_GHSL_1385_MONOMER_3599 or MetaCyc_GHSL_1385_MONOMER_3600 or MetaCyc_GHSL_1385_MONOMER_3601 or MetaCyc_GHSL_1385_MONOMER_3602 or MetaCyc_GHSL_1385_MONOMER_3603 or MetaCyc_GHSL_1385_MONOMER_3604 or MetaCyc_GHSL_1385_MONOMER_3605 or MetaCyc_GHSL_1385_MONOMER_3606 or MetaCyc_GHSL_1385_MONOMER_3607 or MetaCyc_GHSL_1385_MONOMER_3608 or MetaCyc_GHSL_1385_MONOMER_3609 or MetaCyc_GHSL_1385_MONOMER_3610 or MetaCyc_GHSL_1385_MONOMER_3611 or MetaCyc_GHSL_1385_MONOMER_3612 or MetaCyc_GHSL_1385_MONOMER_3613 or MetaCyc_GHSL_1385_MONOMER_3614 or MetaCyc_GHSL_1385_MONOMER_3615 or MetaCyc_GHSL_1385_MONOMER_3616 or MetaCyc_GHSL_1385_MONOMER_3617 or MetaCyc_GHSL_1385_MONOMER_3618 or MetaCyc_GHSL_1385_MONOMER_3619 or MetaCyc_GHSL_1385_MONOMER_3620 or MetaCyc_GHSL_1385_MONOMER_3621 or MetaCyc_GHSL_1385_MONOMER_3622 or MetaCyc_GHSL_1385_MONOMER_3623 or MetaCyc_GHSL_1385_MONOMER_3624 or MetaCyc_GHSL_1385_MONOMER_3625 or MetaCyc_GHSL_1385_MONOMER_3626 or MetaCyc_GHSL_1385_MONOMER_3627 or MetaCyc_GHSL_1385_MONOMER_3628 or MetaCyc_GHSL_1385_MONOMER_3629 or MetaCyc_GHSL_1385_MONOMER_3630 or MetaCyc_GHSL_1385_MONOMER_3631 or MetaCyc_GHSL_1385_MONOMER_3632 or MetaCyc_GHSL_1385_MONOMER_3633 or MetaCyc_GHSL_1385_MONOMER_3634 or MetaCyc_GHSL_1385_MONOMER_3635 or MetaCyc_GHSL_1385_MONOMER_3636 or MetaCyc_GHSL_1385_MONOMER_3637 or MetaCyc_GHSL_1385_MONOMER_3638 or MetaCyc_GHSL_1385_MONOMER_3639 or MetaCyc_GHSL_1385_MONOMER_3640 or MetaCyc_GHSL_1385_MONOMER_3641

Subsystem: Histidine metabolism